AGORA 1.03 Clostridium butyricum DSM 10702: genome-scale metabolic model of Clostridium butyricum DSM 10702
AGORA reconstructs the metabolism of human gut microbes semi-automatically (Magnusdottir et al. 2017, PMID 27893703).

The model has 1422 reactions, 1146 metabolites and 1018 genes. Metabolites by compartment: cytosol 970, extracellular space 176.

Subsystems (reactions, genes):
- Exchange/demand reaction: 201, 127
- Glycerophospholipid metabolism: 187, 31
- Transport, extracellular: 184, 188
- Fatty acid synthesis: 98, 10
- Nucleotide interconversion: 66, 41
- Cell wall biosynthesis: 60, 30
- Glycolysis/gluconeogenesis: 30, 51
- Vitamin B12 metabolism: 30, 17
- Starch and sucrose metabolism: 30, 21
- Valine, leucine, and isoleucine metabolism: 25, 18
- Folate metabolism: 25, 17
- Pyrimidine synthesis: 25, 23
- Arginine and proline metabolism: 19, 35
- Methionine and cysteine metabolism: 19, 24
- Pyruvate metabolism: 19, 33
- Peptide metabolism: 18, 4
- NAD metabolism: 17, 13
- Pyrimidine catabolism: 17, 12
- Pentose phosphate pathway: 17, 30
- Ubiquinone and other terpenoid-quinone biosynthesis: 16, 2
- Glycine, serine, alanine, and threonine metabolism: 16, 22
- Citric acid cycle: 14, 6
- Aminosugar metabolism: 13, 22
- Terpenoid backbone biosynthesis: 13, 8
- Butanoate metabolism: 12, 9
- Purine catabolism: 12, 15
- Purine synthesis: 12, 10
- Histidine metabolism: 12, 16
- Pentose and glucuronate interconversions: 11, 13
- Tryptophan metabolism: 11, 13
- Thiamine metabolism: 11, 14
- Vitamin B2 metabolism: 11, 9
- Phenylalanine metabolism: 11, 15
- Lysine metabolism: 10, 14
- CoA synthesis: 10, 9
- Plant polysaccharide degradation: 10, 5
- Alanine and aspartate metabolism: 9, 23
- Reactions with no subsystem: 9, 12
- Glyoxylate and dicarboxylate metabolism: 9, 7
- Galactose metabolism: 8, 17
- Vitamin B6 metabolism: 7, 6
- Glutamate metabolism: 7, 17
- Urea cycle: 7, 7
- Heme synthesis: 7, 5
- Tyrosine metabolism: 5, 5
- Fructose and mannose metabolism: 5, 5
- Fatty acid oxidation: 4, 5
- Nucleotide salvage pathway: 4, 6
- Biotin metabolism: 4, 8
- Sulfur metabolism: 4, 10
- Unassigned: 4, 3
- beta-Alanine metabolism: 3, 2
- Glutathione metabolism: 3, 5
- Nitrogen metabolism: 3, 4
- Propanoate metabolism: 3, 6
- Cholesterol metabolism: 2, 1
- Nucleotide sugar metabolism: 2, 3
- Lipopolysaccharide biosynthesis: 2, 2
- tRNA Charging: 2, 2
- Biosynthesis of siderophore group nonribosomal peptides: 2, 4
- Naphthalene degradation: 2, 3
- ROS detoxification: 2, 4
- Aminobenzoate degradation: 1, 1
- Phosphonate and phosphinate metabolism: 1, 2
- Ascorbate and aldarate metabolism: 1, 1
- Benzoate degradation: 1, 1
- Tetrahydrobiopterin metabolism: 1, 1
- Miscellaneous: 1, 1
- Inositol phosphate metabolism: 1, 1
- Squalene and cholesterol synthesis: 1, 1
- Aminophosphonate metabolism: 1, 1
- Oxidative phosphorylation: 1, 1
- Selenoamino acid metabolism: 1, 1

Biomass reaction biomass013: 0.0079397 10-Formyltetrahydrofolate + 0.0079397 2-Demethylmenaquinone 8 + 0.0079397 5-Methyltetrahydrofolate + 0.0079397 acyl carrier protein + 0.0018061 Peptidoglycan polymer (n subunits) + 0.0079397 Adenosylcobalamin + 0.0018061 Anteisoheptadecanoyllipoteichoic acid (n=24), linked, unsubstituted + 0.0018061 Anteisoheptadecanoyllipoteichoic acid (n=24), linked, N-acetyl-D-glucosamine + 0.0018061 Anteisoheptadecanoyllipoteichoic acid (n=24), linked, D-alanine substituted + 0.0018061 Anteisoheptadecanoyllipoteichoic acid (n=24), linked, glucose substituted + 0.26756 L-alanine + 0.0079397 S-Adenosyl-L-methionine + 0.1934 L-argininium(1+) + 0.14833 L-asparagine + 0.14833 L-aspartate(1-) + 41.2914 ATP + 0.0079397 calcium(2+) + 0.0079397 Chloride + 0.0085871 cardiolipin (tetraoctadecanoyl, n-C18:0) + 0.0085871 cardiolipin (14-methyl-hexadecanoyl, anteiso-C17) + 0.0085871 cardiolipin (15-methyl-hexadecanoyl, iso-C17) + 0.0079397 Coenzyme A + 0.0079397 Co2+ + 0.026124 CTP + 0.0079397 Cu2+ + 0.056954 L-cysteine + 0.019219 dATP + 0.0076604 dCTP + 0.0076604 dGTP + DNA replication + 0.019219 dTTP + 0.0079397 Flavin adenine dinucleotide oxidized + 0.0079397 Fe2+ + 0.0079397 Fe3+ + 0.26101 L-glutamine + 0.26101 L-glutamate(1-) + 0.40933 Glycine + 0.0018061 glycerol teichoic acid (n=45), linked, unsubstituted + 0.0018061 glycerol teichoic acid (n=45), linked, D-ala substituted + 0.0018061 glycerol teichoic acid (n=45), linked, glucose substituted + 0.0079397 Reduced glutathione + 0.042403 GTP + 37.16 Water + 0.081948 L-histidine + 0.0018061 Isoheptadecanoyllipoteichoic acid (n=24), linked, unsubstituted + 0.0018061 Isoheptadecanoyllipoteichoic acid (n=24), linked, N-acetyl-D-glucosamine + 0.0018061 Isoheptadecanoyllipoteichoic acid (n=24), linked, D-alanine substituted + 0.0018061 Isoheptadecanoyllipoteichoic acid (n=24), linked, glucose substituted + 0.27043 L-isoleucine + 0.0079397 potassium + 0.34746 L-leucine + 0.3237 L-lysinium(1+) + 0.1135 L-methionine + 0.0079397 magnesium + 0.0079397 Mn2+ + 0.0079397 Menaquinone 8 + 0.0079397 Nicotinamide adenine dinucleotide + 0.0079397 Nicotinamide adenine dinucleotide phosphate + 0.0085871 phosphatidylethanolamine (dioctadecanoyl, n-C18:0) + 0.0085871 Phosphatidylethanolamine (14-methyl-hexadecanoyl, anteiso-C17) + 0.0085871 Phosphatidylethanolamine (15-methyl-hexadecanoyl, iso-C17) + 0.0085871 Phosphatidylglycerol (dioctadecanoyl, n-C18:0) + 0.0085871 Phosphatidylglycerol (14-methyl-hexadecanoyl, anteiso-C17) + 0.0085871 Phosphatidylglycerol (15-methyl-hexadecanoyl, iso-C17) + 0.17619 L-phenylalanine + 0.0079397 Protoheme + 0.16103 L-proline + Protein biosynthesis + 0.0079397 Putrescine + 0.0079397 Pyridoxal 5-phosphate + 0.0079397 Ubiquinone-8 + 0.0079397 Riboflavin + RNA transcription + 0.21675 L-serine + 0.0079397 Siroheme + 0.0079397 sulfate + 0.0079397 Spermidine + 0.0018061 Stearoyllipoteichoic acid (n=24), linked, unsubstituted + 0.0018061 Stearoyllipoteichoic acid (n=24), linked, N-acetyl-D-glucosamine + 0.0018061 Stearoyllipoteichoic acid (n=24), linked, D-alanine substituted + 0.0018061 Stearoyllipoteichoic acid (n=24), linked, glucose substituted + 0.0018061 minor teichoic acid (acetylgalactosamine glucose phosphate, n=30) + 0.0079397 5,6,7,8-Tetrahydrofolate + 0.0079397 Thiamine diphosphate + 0.18684 L-threonine + 0.054496 L-tryptophan + 0.11104 L-tyrosine + 0.0018061 Undecaprenyl diphosphate + 0.028225 UTP + 0.30772 L-valine + 0.0079397 Zinc => 0.0072242 Peptidoglycan polymer (n-1 subunits) + 41.257 ADP + 0.0079397 apoprotein + Produced biomass + 0.0079397 Cobinamide + 0.0079397 5,6-Dimethylbenzimidazole + 41.257 proton + 41.2491 hydrogenphosphate + 0.1849 Diphosphate